One subsystem of filtered-Reactions.tbl (DriesClose/Validation-PaRMMoSaHN), a genome-scale metabolic model of an organism or community that the file does not name: 3 reactions and 2 genes.

1. ATP:L-glutamate 5-phosphotransferase, EC 2.7.2.11
   ATP + L-Glutamate <=> ADP + L-Glutamyl 5-phosphate  (cytosol)
   Genes: KDHFCO_04635

2. L-glutamate-5-semialdehyde:NADP+ 5-oxidoreductase (phosphorylating), EC 1.2.1.41
   H+ + NADPH + L-Glutamyl 5-phosphate => Phosphate + NADP + L-Glutamate5-semialdehyde  (cytosol)
   Genes: KDHFCO_04640

3. (S)-4-Amino-5-oxopentanoate:NADP+ 5-oxidoreductase, EC 1.2.1.41
   NADPH + L-Glutamyl 1-phosphate => Phosphate + NADP + L-Glutamate1-semialdehyde  (cytosol)
   Genes: KDHFCO_04640

Subsystem: L-Ndelta-acetylornithine biosynthesis